Alternate Carbon, Ascorbate and Aldarate Metabolism in an organism or community that the file does not name
Subsystem of 1432_or_mb1_mdr_rdr_dp_mb2_lib_bz_fix (JorgeAEP/JorgeEspejel_MasterThesis), a genome-scale metabolic model of an organism or community that the file does not name. It holds 4 reactions and 4 genes.
The model file names no subsystems; reactions are grouped by the subsystem or pathway that their identifiers have in BiGG, VMH, KEGG or MetaCyc, so a group may be only a fragment of its pathway.

1. 2 5 diketo D gluconate reductase (DKGLCNR3)
   2,5-diketo-D-gluconate + H+ + NADPH → 2-Dehydro-D-gluconate + NADP+  (cytosol)
   Genes: KOCFGI_00403

2. Ketoglutarate semialdehyde dehydrogenase (DOPDH)
   2 5 Dioxopentanoate + H2O + NADP+ ⇌ 2-Oxoglutarate + 2 H+ + NADPH  (cytosol)
   Genes: KOCFGI_03382 or KOCFGI_04744

3. Galacturonate dehydrogenase (GALURDH)
   D-Galacturonate + H2O + NAD+ ⇌ D-Galactarate + 2 H+ + NADH  (cytosol)
   Genes: KOCFGI_04823

4. Glucoronate dehydrogenase (GLCURDH)
   D-Glucuronate + H2O + NAD+ ⇌ D-Glucarate + 2 H+ + NADH  (cytosol)
   Genes: KOCFGI_04823